One subsystem of AGORA2 Salmonella enterica subsp enterica serovar Enteritidis str 648898 4 5, a genome-scale metabolic model of Salmonella enterica subsp enterica serovar Enteritidis str 648898 4 5, version 2.01: 15 reactions and 18 genes.

- D-ribulose 5-phosphate(2-) -> 3,4-dihydroxy-2-butanone 4-phosphate + Formate + H+ in the cytosol. 3,4-Dihydroxy-2-butanone-4-phosphate synthase (EC 4.1.99.12), encoded by 984220.3.1102_6.peg.
- 4-(1-D-Ribitylamino)-5-aminouracil + 3,4-dihydroxy-2-butanone 4-phosphate -> 6,7-Dimethyl-8-(1-D-ribityl)lumazine + 2 H2O + phosphate in the cytosol. riboflavin synthase (EC 2.5.1.9), encoded by 984220.3.3615_8.peg.
- 2 6,7-Dimethyl-8-(1-D-ribityl)lumazine -> 4-(1-D-Ribitylamino)-5-aminouracil + Riboflavin in the cytosol. riboflavin synthase (EC 2.5.1.9), encoded by 984220.3.3841_10.peg.
- CTP + Riboflavin <-> CDP + FMN + H+ in the cytosol. CTP:riboflavin 5-phosphotransferase, encoded by WP_000706464.1.
- FMN + H2O -> phosphate + Riboflavin in the cytosol. Acid Phosphatase (FMN) (EC 3.1.3.2), encoded by WP_000985570.1 or WP_000217902.1.
- ATP + Riboflavin -> ADP + FMN + H+ in the cytosol. Riboflavin Kinase (EC 2.7.1.26), encoded by 984220.3.2383_19_17.peg.
- ATP + FMN + H+ -> FAD + Diphosphate in the cytosol. FMN Adenylyltransferase (EC 2.7.7.2), encoded by 984220.3.2383_19_17.peg.
- 2,5-Diamino-6-(ribosylamino)-4-(3H)-pyrimidinone 5-phosphate + H2O + H+ -> 5-Amino-6-(5-phosphoribosylamino)uracil + Ammonium in the cytosol. diaminohydroxyphosphoribosylaminopryrimidine deaminase (25drapp) (EC 3.5.4.26), encoded by 984220.3.3616_2_5.peg.
- 5-Amino-6-(5-phosphoribosylamino)uracil + H+ + NADPH -> 5-Amino-6-(5-phosphoribitylamino)uracil + NADP+ in the cytosol. 5-amino-6-(5-phosphoribosylamino)uracil reductase (EC 1.1.1.193), encoded by 984220.3.3616_2_5.peg.
- 5-Amino-6-(5-phosphoribitylamino)uracil + H2O -> 4-(1-D-Ribitylamino)-5-aminouracil + phosphate in the cytosol. pyrimidine phosphatase (EC 3.1.3.-), no gene assigned.
- 4 Fe2+ + 4 H+ + O2 -> 4 Fe3+ + 2 H2O in the cytosol. Ferroxidase (EC 1.16.3.1), encoded by SEEE9845_RS40650.
- GTP + 3 H2O -> 2,5-Diamino-6-hydroxy-4-(5-phosphoribosylamino)-pyrimidine + Formate + 2 H+ + Diphosphate in the cytosol. GTP cyclohydrolase II (EC 3.5.4.25), encoded by 984220.3.2088.peg.
- 2,5-Diamino-6-hydroxy-4-(5-phosphoribosylamino)-pyrimidine + H2O + H+ -> 5-Amino-6-(5-phosphoribosylamino)uracil + Ammonium in the cytosol. diaminohydroxyphosphoribosylaminopyrimidine deaminase (EC 3.5.4.26), encoded by SEEE9845_RS41270 and SEEE9845_RS41270.
- ATP + GTP -> AMP + Guanosine 3-diphosphate 5-triphosphate + H+ in the cytosol. GTP diphosphokinase (EC 2.7.6.5), encoded by SEEE9845_RS36245 or SEEE9845_RS33360.
- H2O + NMN -> phosphate + N-Ribosylnicotinamide in the cytosol. 5-Nucleotidase (dTMP) (EC 3.1.3.35, 3.1.3.5, 3.1.3.89), encoded by (SEEE9845_RS40895 or SEEE9845_RS27520 or SEEE9845_RS35630 or SEEE9845_RS48000) or SEEE9845_RS0124630.

Subsystem: Vitamin B2 metabolism